# Cardiolipin Biosynthesis CL(15:1(11Z)/15:1(9Z)/15:1(11Z)/15:1(9Z)) (SMP0011055, PW011913)

Organism: Saccharomyces cerevisiae
Category: Metabolite Pathway / Metabolic

## Description
The biosynthesis of cardiolipin (CL) begins in the endoplasmic reticulum. Glycerone phosphate interacts with an NADPH resulting in the release of NADP and glycerol 3-phosphate. Glycerol 3-phosphate reacts with glycerol-3-phosphate O-acyltransferase resulting in the release of 1-acyl-sn-glycerol 3-phosphate (lysophosphatidic acid or LysoPA). The resulting compound reacts with an acyl-CoA via lysophosphatidate acyltransferase, resulting in the release of a phosphatidic acid (PA or 1,2-diacyl-sn-glycerol 3-phosphate). Phosphatidic acid is transported to the mitochondrial outer membrane. Once in, it gets transported into the mitochondrial inner membrane. The phosphatidic acid reacts with cytidine triphosphate through a phosphatidate cytidyltransferase resulting in the release of a CDP-diacylglycerol (CDP-DG). The resulting compound reacts with a glycerol 3-phosphate through a CDP-diacylglycerol-glycerol-3-phosphate 3-phosphatidyltransferase resulting in the release of cytidine monophosphate and phosphatidylglycerophosphate (PGP). PGP reacts with phosphatidylglycerophosphatase GEP4 resulting in the release of phosphatidylglycerol (PG). PG reacts with a CDP-DG through a cardiolipin synthase resulting in the release of CL and cytidine monophosphate. Cardiolipin remodelling begins with the removal of an acyl chain to form 1-monolysocardiolipin (1-MLCL) via the lipase Cld1p. This is followed by the enzyme Taz1p transferring an acyl chain from a phospholipid (e.g. phosphatidylcholine) to reform cardiolipin.

## Reactions
1. Hydrogen Ion + Glycerone phosphate + NADPH => NADP + Glycerol 3-phosphate
2. (2E)-Hexadecenoyl-CoA + Glycerol 3-phosphate => Coenzyme A + 1-palmitoylglycerol 3-phosphate; enzyme: Glycerol-3-phosphate O-acyltransferase (GPT2, SCT1)
3. Palmityl-CoA + 1-palmitoylglycerol 3-phosphate => Coenzyme A + PA(15:1(11Z)/15:1(9Z)); enzyme: oleoyl-CoA: lysophosphatidate acyltransferase (LOA1, ALE1, TGL4, SLC1, TGL5)
4. Transport: PA(15:1(11Z)/15:1(9Z)) [Endoplasmic Reticulum] => PA(15:1(11Z)/15:1(9Z)) [Mitochondrial Outer Membrane]; transporter: ERMES COMPLEX (MMM1, MDM12, MDM10, MDM34)
5. Transport: PA(15:1(11Z)/15:1(9Z)) [Mitochondrial Outer Membrane] => PA(15:1(11Z)/15:1(9Z)) [Inner Membrane]; transporter: Ups1/Mdm35p heterodimer (UPS1, MDM35)
6. Cytidine triphosphate + PA(15:1(11Z)/15:1(9Z)) + Hydrogen Ion => CDP-DG(15:1(11Z)/15:1(9Z)) + Pyrophosphate; enzyme: Phosphatidate cytidylyltransferase (CDS1, TAM41); EC 2.7.7.41
7. CDP-DG(15:1(11Z)/15:1(9Z)) + Glycerol 3-phosphate => Cytidine monophosphate + Hydrogen Ion + PGP(15:1(11Z)/15:1(9Z)); enzyme: CDP-diacylglycerol--glycerol-3-phosphate 3-phosphatidyltransferase (PGS1); EC 2.7.8.5
8. Water + PGP(15:1(11Z)/15:1(9Z)) => PG(15:1(11Z)/15:1(9Z)) + Phosphate; enzyme: Phosphatidylglycerophosphatase GEP4, mitochondrial (GEP4); EC 3.1.3.27
9. PG(15:1(11Z)/15:1(9Z)) + CDP-DG(15:1(11Z)/15:1(9Z)) => Cytidine monophosphate + CL(15:1(11Z)/15:1(9Z)/15:1(11Z)/15:1(9Z)) + Hydrogen Ion; enzyme: Cardiolipin synthase (CMP-forming) (CRD1); EC 2.7.8.41
10. CL(15:1(11Z)/15:1(9Z)/15:1(11Z)/15:1(9Z)) => CL(15:1(11Z)/15:1(9Z)/15:1(11Z)/15:1(9Z)) (the change is not specified)
11. CL(15:1(11Z)/15:1(9Z)/15:1(11Z)/15:1(9Z)) => 1-MLCL(0:0/16:0/16:0/16:0); enzyme: lipase Cldp1 (CENPK1137D_3078)
12. 1-MLCL(0:0/16:0/16:0/16:0) => 2-MLCL(16:0/16:0/16:0/0:0)
13. 2-MLCL(16:0/16:0/16:0/0:0) => 2-MLCL(16:0/16:0/16:0/0:0) (the change is not specified)
14. 2-MLCL(16:0/16:0/16:0/0:0) => CL(15:1(11Z)/15:1(9Z)/15:1(11Z)/15:1(9Z)); enzyme: transacylase Taz1p (CENPK1137D_1833)

## Proteins
Glycerol-3-phosphate O-acyltransferase 2 (GPT2, P36148); Glycerol-3-phosphate O-acyltransferase 1 (SCT1, P32784); acyl-CoA:lyso-phospholipid acyltransferase (ALE1, Q08548); Probable 1-acyl-sn-glycerol-3-phosphate acyltransferase (SLC1, P33333); Lipase 4 (TGL4, P36165); Lysophosphatidic acid:oleoyl-CoA acyltransferase 1 (LOA1, Q06508); Lipase 5 (TGL5, Q12043); CDP-diacylglycerol--glycerol-3-phosphate 3-phosphatidyltransferase (PGS1, P25578); Phosphatidate cytidylyltransferase, mitochondrial (TAM41, P53230); Phosphatidylglycerophosphatase GEP4, mitochondrial (GEP4, P38812); Protein UPS1, mitochondrial (UPS1, Q05776); Mitochondrial distribution and morphology protein 34 (MDM34, P53083); Phosphatidate cytidylyltransferase (CDS1, P38221); Mitochondrial distribution and morphology protein 35 (MDM35, O60200); Maintenance of mitochondrial morphology protein 1 (MMM1, P41800); Mitochondrial distribution and morphology protein 10 (MDM10, P18409); Mitochondrial distribution and morphology protein 12 (MDM12, Q92328); Cardiolipin synthase (CMP-forming) (CRD1, Q07560); lipase Cldp1 (CENPK1137D_3078, N1P9W4); transacylase Taz1p (CENPK1137D_1833, N1NWI7)

## Metabolites
(2E)-Hexadecenoyl-CoA; 1-MLCL(0:0/16:0/16:0/16:0); 1-palmitoylglycerol 3-phosphate; 2-MLCL(16:0/16:0/16:0/0:0); CDP-DG(15:1(11Z)/15:1(9Z)); CL(15:1(11Z)/15:1(9Z)/15:1(11Z)/15:1(9Z)); Coenzyme A; Cytidine monophosphate; Cytidine triphosphate; Glycerol 3-phosphate; Glycerone phosphate; Hydrogen Ion; NADP; NADPH; PA(15:1(11Z)/15:1(9Z)); PG(15:1(11Z)/15:1(9Z)); PGP(15:1(11Z)/15:1(9Z)); Palmityl-CoA; Phosphate; Pyrophosphate; Water

## References
PMID 8196651, PMID 7961476, PMID 15210723, PMID 7476212, PMID 8789261, PMID 9169874, PMID 11544256, PMID 8196765, PMID 24374639, PMID 7608137, PMID 1332308, PMID 8972579, PMID 8203164